291112.3 (emmamglass/ProbioticsAndWomensHealth), a genome-scale metabolic model of Photorhabdus asymbiotica: subsystems with one or two reactions
The model file names no subsystems; reactions are grouped by the subsystem or pathway that their identifiers have in BiGG, VMH, KEGG or MetaCyc, so a group may be only a fragment of its pathway.
The model names genes by KEGG entries, such as pay:PAU_03704. These are probably homologs, not this organism's own genes.

1. Propanoyl-Coa:Nadp+ 2-Oxidoreductase, Nucleus, EC 1.3.1.-, 1.3.1.84
   NADP + Propionyl-CoA ⇌ NADPH + Acrylyl-CoA + H+  (cytosol)
   Genes: pay:PAU_03704
Subsystem: Carbon fixation pathways in prokaryotes

1. 4-Hydroxyacetophenone Monooxygenase, EC 1.14.13.84
   4'-Hydroxyacetophenone + NADPH + O2 → 4-Hydroxyphenylacetate + H2O + NADP  (cytosol)
   Genes: gta:BCM27_11715 or mmed:Mame_02139
Subsystem: Bisphenol degradation

1. Isochorismate pyruvate-hydrolase, EC 3.3.2.1
   Isochorismate + H2O ⇌ Pyruvate + 2,3-Dihydroxy-2,3-dihydrobenzoate  (cytosol)
   Genes: pay:PAU_00894 or acac:EYQ97_15765 or kma:B9H00_05630
2. (2S,3S)-2,3-dihydro-2,3-dihydroxybenzoate:NAD+ oxidoreductase, EC 1.3.1.28
   2,3-Dihydroxy-2,3-dihydrobenzoate + NAD → 2,3-Dihydroxybenzoate + NADH + H+  (cytosol)
   Genes: sfj:SAMEA4384070_3253 or pay:PAU_00895
Subsystem: Biosynthesis of siderophore group nonribosomal peptides

1. (S)-2-Hydroxypropylphosphonate,Nadh:Oxygen Epoxidase, EC 1.14.19.7
   2-Hydroxypropylphosphonate + NADH + O2 + H+ → Fosfomycin + 2 H2O + NAD  (cytosol)
   Genes: ag:BAA94418
2. N-acetyldemethylphosphinothricin:L-alanine:L-alanine ligase(AMP-forming)
   N-Adpt + H2O + 3 ATP + 2 L-Alanine ⇌ N-Acetyldemethylphosphinothricin tripeptide + 3 PPi + 3 AMP + 6 H+  (cytosol)
   Genes: ag:CAJ14037
Subsystem: Phosphonate and phosphinate metabolism

1. ATP:molybdopterin adenylyltransferase, EC 2.7.7.75
   Molybdopterin + ATP ⇌ 5'-O-{[({[(5aR,8R,9aR)-2-amino-4-oxo-6-sulfanyl-7-sulfido-3,5,5a,8,9a,10-hexahydro-4H-pyrano[3,2-g]pteridin-8-yl]methoxy}phosphinato)oxy]phosphinato}adenosine + PPi  (cytosol)
   Genes: rpne:NCTC8284_03738 or pay:PAU_00539
2. Adenylyl-Molybdopterin:Molybdate Molybdate Transferase (Amp-Forming), EC 2.10.1.1
   Molybdate + 5'-O-{[({[(5aR,8R,9aR)-2-amino-4-oxo-6-sulfanyl-7-sulfido-3,5,5a,8,9a,10-hexahydro-4H-pyrano[3,2-g]pteridin-8-yl]methoxy}phosphinato)oxy]phosphinato}adenosine + H+ ⇌ Mo-molybdopterin + H2O + AMP  (cytosol)
   Genes: aai:AARI_04680 or vcl:VCLMA_A1325 or ssal:SPISAL_00235 or pay:PAU_02902 or iva:Isova_2221
Subsystem: molybdenum cofactor biosynthesis

1. 2-Oxoglutarate dehydrogenase complex, EC 1.2.1.M9, 1.2.4.2, 1.8.1.4
   NAD + CoA + 2-Oxoglutarate ⇌ Succinyl-CoA + NADH + CO2  (cytosol)
   Genes: pay:PAU_02973 or pay:PAU_02672 or pay:PAU_01140 or pay:PAU_02974
Subsystem: superpathway of cytosolic glycolysis (plants), pyruvate dehydrogenase and TCA cycle

1. Toluene,NADPH:oxogen oxidoreductase (2-hydroxylating), EC 1.14.13.7
   Toluol + NADPH + O2 + H+ → o-Cresol + H2O + NADP  (cytosol)
   Genes: nzo:SAMEA4504057_0442
2. o-Cresol,NADPH:oxogen oxidoreductase (2-hydroxylating), EC 1.14.13.7
   NADPH + O2 + H+ + o-Cresol → 3-Methylcatechol + H2O + NADP  (cytosol)
   Genes: nzo:SAMEA4504057_0442
Subsystem: Toluene degradation

1. Phosphoenolpyruvate:glycerone phosphotransferase, EC 2.7.1.121
   Phosphoenolpyruvate + Glycerone → Pyruvate + Glycerone-phosphate  (cytosol)
   Genes: thac:CSC3H3_24095 or cai:Caci_1098 or sacg:FDZ84_06215
Subsystem: glycerol degradation V

1. R05506, EC 2.3.1.-, 2.3.1.16
   Benzoyl acetyl-CoA + CoA ⇌ Benzoyl-CoA + Acetyl-CoA  (cytosol)
   Genes: pay:PAU_01416 or pay:PAU_03874
Subsystem: Ethylbenzene degradation

1. N-Acetyl-D-galactosaminyl-(N-acetylneuraminyl)-D-galactosyl-D- glucosylceramide N-acetylhexosaminohydrolase, EC 3.2.1.52
   GM2 + H2O ⇌ N-Acetyl-beta-D-galactosamine + GM3  (cytosol)
   Genes: gdj:Gdia_1396 or pay:PAU_03084
Subsystem: Glycosphingolipid biosynthesis - ganglio series

1. rxn04482
   (S)-4-Hydroxymandelate + FMN ⇌ 4-Hydroxybenzoylformate + FMNH2  (cytosol)
   Genes: ana:all0170
Subsystem: Biosynthesis of vancomycin group antibiotics

1. Propionate--Coa Ligase, EC 6.2.1.1, 6.2.1.17
   ATP + CoA + Propionate → PPi + AMP + H+ + Propionyl-CoA  (cytosol)
   Genes: pay:PAU_01237 or pay:PAU_00062 or lok:Loa_02491
Subsystem: beta-alanine biosynthesis II

1. Carbonic acid hydro-lyase, EC 4.2.1.1
   H2CO3 + H+ ⇌ H2O + CO2  (cytosol)
   Genes: asip:AQUSIP_11000 or pay:PAU_00820 or mbd:MEBOL_006903 or pay:PAU_00801
Subsystem: cyanate degradation

1. R06113, EC 3.2.1.122, 3.2.1.93
   H2O + Trehalose 6-phosphate ⇌ beta-D-Glucose + beta-D-Glucose 6-phosphate  (cytosol)
   Genes: elp:P12B_c3817 or pay:PAU_01358
Subsystem: trehalose degradation I (low osmolarity)

1. O3-Acetyl-L-serine acetate-lyase (adding hydrogen sulfide), EC 2.5.1.47
   O-Acetyl-L-serine + Selenide ⇌ Selenocysteine + Acetate  (cytosol)
   Genes: pay:PAU_01405 or pay:PAU_01372 or pfla:Pflav_073950 or pay:PAU_03409
Subsystem: superpathway of seleno-compound metabolism

1. rxn03545, EC 2.1.3.7
   Deacetylcephalosporin C + Carbamoylphosphate ⇌ O-Carbamoyl-deacetylcephalosporin C + Phosphate  (cytosol)
   Genes: rsl:RPSI07_2714
2. N-(5-Amino-5-Carboxypentanoyl)-L-Cysteinyl-D-Valine Synthase, EC 6.3.2.26
   H2O + 3 ATP + L-Cysteine + L-Valine + L-2-Aminoadipate → ACV + 3 PPi + 3 AMP + 6 H+  (cytosol)
   Genes: aab:A4R43_03220 or sct:SCAT_5684 or sclf:BB341_07790 or amyy:YIM_39185
Subsystem: Penicillin and cephalosporin biosynthesis

1. Pyruvate Dehydrogenase, EC 1.2.1.-, 1.2.1.M10, 1.2.4.1
   NAD + CoA + Pyruvate ⇌ NADH + CO2 + Acetyl-CoA  (cytosol)
   Genes: pay:PAU_01140 or pay:PAU_01138 or pay:PAU_01139
Subsystem: pyruvate fermentation to acetate and lactate I

1. cis-Aconitate carboxy-lyase, EC 4.1.1.6
   cis-Aconitate + H+ → Itaconate + CO2  (cytosol)
   Genes: bul:BW21_4874
2. Itaconate--CoA ligase (ADP-forming), EC 6.2.1.5
   ATP + CoA + Itaconate ⇌ Itaconyl-CoA + ADP + Phosphate  (cytosol)
   Genes: pay:PAU_02972 or pay:PAU_02971
Subsystem: C5-Branched dibasic acid metabolism

1. Acyl-Coa:Malonyl-Coa C-Acyltransferase (Decarboxylating, Oxoacyl-Reducing, Thioester-Hydrolysing And Cyclizing), EC 2.3.1.165
   NADPH + Acetyl-CoA + 3 H+ + 3 Malonyl-CoA → 6-Methylsalicylate + H2O + NADP + 4 CoA + 3 CO2  (cytosol)
   Genes: aori:SD37_05100
Subsystem: patulin biosynthesis

1. 4'-demethylrebeccamycin D-glucose-lyase, EC 4.3.3.5
   1,11-dichloro-12-(beta-D-glucopyranosyl)-12,13-dihydro-5H-indolo[2,3-a]pyrrolo[3,4-c]carbazole-5,7(6H)-dione + H2O ⇌ Dichloroarcyriaflavin A + beta-D-Glucose  (cytosol)
   Genes: ag:BAC10673
Subsystem: rebeccamycin biosynthesis

1. GDPmannose:dolichyl-phosphate O-beta-D-mannosyltransferase, EC 2.4.1.83
   GDP-mannose + Dolichyl phosphate + H+ ⇌ Dolichyl phosphate D-mannose + GDP  (cytosol)
   Genes: now:GBF35_17605
Subsystem: N-Glycan biosynthesis

1. Cmp-3-Deoxy-D-Manno-Oct-2-Ulosonate:(Kdo)2-Lipid Iva 3-Deoxy-D-Manno-Oct-2-Ulosonate Transferase [(2->8) Glycosidic Bond-Forming], EC 2.4.99.14
   CMP-KDO + kdo2-lipid iva ⇌ Kdo3-lipid IVA + CMP + H+  (cytosol)
   Genes: hhl:Halha_2401 or pay:PAU_04360 or hor:Hore_18890
Subsystem: Kdo transfer to lipid IVA III (Chlamydia)

1. Udp-N-Acetyl-D-Glucosamine:Undecaprenyl-Phosphate N-Acetyl-D-Glucosamine Phosphotransferase, EC 2.7.8.33
   UDP-N-acetylglucosamine + Undecaprenylphosphate ⇌ Undecaprenyl diphospho N-acetyl-glucosamine + UMP  (cytosol)
   Genes: pay:PAU_04142 or gur:Gura_3046
Subsystem: enterobacterial common antigen biosynthesis

1. Retinol Dehydrogenase, EC 1.1.1.1, 1.1.1.105
   Retinol + NAD ⇌ Retinal + NADH + H+  (cytosol)
   Genes: pay:PAU_03905 or rpa:RPA2018 or bpe:BP0777 or ncl:C5F47_08205
Subsystem: Retinol metabolism

1. S-adenosyl-L-methionine:pretetramid C-methyltransferase, EC 2.1.1.-, 2.1.1.M31
   1,3,10,11,12-pentahydroxytetracene-2-carboxamide + S-Adenosyl-L-methionine → 6-Methylpretetramide + S-Adenosyl-homocysteine + H+  (cytosol)
   Genes: lsh:CAB17_01660
Subsystem: Tetracycline biosynthesis

1. 4-Hydroxy-2-Oxo-Heptandioate Succinate Semialdehyde-Lyase (Pyruvate-Forming), EC 4.1.2.-, 4.1.2.52
   4-Hydroxy-2-ketopimelate ⇌ Pyruvate + 4-Oxobutanoate  (cytosol)
   Genes: pay:PAU_00925
Subsystem: 4-hydroxyphenylacetate degradation

1. Atech2, EC 4.2.1.119, 4.2.1.17, 4.2.1.55
   3-Hydroxybutanoyl-CoA ⇌ H2O + Crotonyl-CoA  (cytosol)
   Genes: pay:PAU_01915 or dex:HWD60_13890
Subsystem: unsaturated, even numbered fatty acid beta-oxidation

1. (S)-3-Hydroxybutanoyl-CoA:NADP+ oxidoreductase, EC 1.1.1.157, 1.1.1.36
   3-Hydroxybutanoyl-CoA + NADP ⇌ NADPH + H+ + Acetoacetyl-CoA  (cytosol)
   Genes: pay:PAU_02454
Subsystem: acetyl-CoA fermentation to butanoate II

1. acetyl-CoA:dTDP-3-amino-3,6-dideoxy-alpha-D-galactopyranose 3-N-acetyltransferase, EC 2.3.1.197
   dTDP-3-amino-3,6-dideoxy-alpha-D-galactopyranose + Acetyl-CoA → dTDP-3-N-acetyl-alpha-D-fucosamine + CoA + H+  (cytosol)
   Genes: ag:AAS55721
Subsystem: dTDP-3-acetamido-alpha-D-fucose biosynthesis

1. N-(6-Aminohexanoyl)-6-aminohexanoate amidohydrolase, EC 3.5.1.46
   N-(6-Aminohexanoyl)-6-aminohexanoate + H2O ⇌ 2 Epsilcapramine  (cytosol)
   Genes: arr:ARUE_c40930
Subsystem: nylon-6 oligomer degradation

1. Androsta-1,4-Diene-3,17-Dione,Nadh:Oxygen Oxidoreductase (9Alpha-Hydroxylating), EC 1.14.13.142
   1,4-Androstadiene-3,17-dione + NADH + O2 + H+ → 9alpha-Hydroxyandrosta-1,4-diene-3,17-dione + H2O + NAD  (cytosol)
   Genes: myv:G155_01230
Subsystem: Steroid degradation

1. R09259
   3,5,7,9,11,13,15-Heptaoxo-hexadecanoyl-[acp] ⇌ 7,9,12-Octaketide intermediate 1  (cytosol)
   Genes: ntp:CRH09_08680
Subsystem: Biosynthesis of type II polyketide backbone

1. 4-Deoxy-4-Formamido-L-Arabinose-Phosphoundecaprenol Amidohydrolase, EC 3.5.1.-
   H2O + Undecaprenyl phosphate alpha-L-Ara4FN ⇌ Undecaprenyl phosphate alpha-L-Ara4N + Formate  (cytosol)
   Genes: pay:PAU_01878
Subsystem: polymyxin resistance

1. Salicylate Nadh Oxygen Oxidoreductase 1 Hydroxylating Decarboxylating, EC 1.14.13.1
   SALC + NADH + O2 + 2 H+ → Catechol + H2O + NAD + CO2  (cytosol)
   Genes: amyc:CU254_26845 or amyb:BKN51_02195
Subsystem: Dioxin degradation

1. 1-Hydroxy-2-Naphthoate,Nadh:Oxygen Oxidoreductase (2-Hydroxylating, Decarboxylating), EC 1.14.13.1, 1.14.13.135
   1-Hydroxy-2-naphthoate + NADH + O2 + 2 H+ → 1,2-Naphthalenediol + H2O + NAD + CO2  (cytosol)
   Genes: amyc:CU254_26845 or amyb:BKN51_02195
Subsystem: Polycyclic aromatic hydrocarbon degradation

1. Gallate:oxygen 3,4-oxidoreductase (decyclizing), EC 1.13.11.3
   Gallate + O2 → 2-Pyrone-4,6-dicarboxylate + H2O + H+  (cytosol)
   Genes: rag:B739_1836
Subsystem: gallate degradation II

1. dTDP-4-amino-4,6-dideoxy-D-glucose:2-oxoglutarate aminotransferase, EC 2.6.1.33
   dTDP-4-amino-4,6-dideoxy-D-glucose + 2-Oxoglutarate ⇌ dTDP-4-oxo-6-deoxy-D-glucose + L-Glutamate  (cytosol)
   Genes: pay:PAU_04327
2. Dtdp-3-Amino-3,4,6-Trideoxy-D-Glucose:2-Oxoglutarate Aminotransferase, EC 2.6.1.-
   dTDP-3-oxo-4,6-dideoxy-D-glucose + L-Glutamate ⇌ dTDP-3-amino-3,4,6-trideoxy-D-glucose + 2-Oxoglutarate  (cytosol)
   Genes: ahg:AHOG_15460
Subsystem: Polyketide sugar unit biosynthesis

1. D-Ribose Pyranase, EC 5.-.-.-, 5.4.99.-, 5.4.99.62
   Ribose ⇌ beta-D-Ribofuranose  (cytosol)
   Genes: pay:PAU_00051
Subsystem: ribose phosphorylation

1. D-Arabinose-5-Phosphate Aldose-Ketose-Isomerase, EC 5.3.1.13
   D-Ribulose5-phosphate ⇌ D-Arabinose5-phosphate  (cytosol)
   Genes: pay:PAU_03674
Subsystem: superpathway of (Kdo)2-lipid A biosynthesis

1. L-Aspartate-4-Semialdehyde Hydro-Lyase (Adding Pyruvate And Cyclizing), EC 4.2.1.52
   Pyruvate + L-Aspartate4-semialdehyde → Dihydrodipicolinate + 2 H2O + H+  (cytosol)
Subsystem: L-lysine biosynthesis I

1. SULFITE-REDUCTASE-FERREDOXIN-RXN, EC 1.8.7.1
   6 Oxidized-ferredoxins + 3 H2O + H2S ⇌ 6 Reduced-ferredoxins + 6 H+ + Sulfite  (cytosol)
Subsystem: assimilatory sulfate reduction II

1. RXN-9458.ce
   2 Fe2+ [extracellular] ⇌ 2 Fe2+ [cytosol]
Subsystem: iron reduction and absorption

1. rxn41427_c, EC 2.8.1.m
   3 H+ + H2S + L-Aspartate4-semialdehyde + 2 Reduced-ferredoxins ⇌ H2O + Homocysteine + 2 Oxidized-ferredoxins  (cytosol)
Subsystem: L-methionine biosynthesis IV (archaea)